2025-01-21-mbm-glucose-gf (C-CoMP-STC/GEM-mit1002): Pentose phosphate pathway
Organism: an organism or community that the file does not name
11 reactions and 7 genes.
The model file names no subsystems; reactions are grouped by the subsystem or pathway that their identifiers have in BiGG, VMH, KEGG or MetaCyc, so a group may be only a fragment of its pathway.

reaction | equation | compartment | EC | gene rule | PMID
rxn00772_c0: ATP:D-ribose 5-phosphotransferase | ATP + D-Ribose -> ADP + H+ + ribose-5-phosphate | cytosol | 2.7.1.15 | 2885_gene | -
rxn00777_c0: D-ribose-5-phosphate aldose-ketose-isomerase | ribose-5-phosphate <-> D-Ribulose5-phosphate | cytosol | 5.3.1.6 | 2889_gene | -
rxn01200_c0: Sedoheptulose-7-phosphate:D-glyceraldehyde-3-phosphate glycolaldehyde transferase | Glyceraldehyde3-phosphate + Sedoheptulose7-phosphate <-> ribose-5-phosphate + D-Xylulose5-phosphate | cytosol | 2.2.1.1 | 839_gene | -
rxn01187_c0: D-Xylulose 5-phosphate D-glyceraldehyde-3-phosphate-lyase (adding phosphate; acetyl-phosphate-forming) | Phosphate + D-Xylulose5-phosphate -> H2O + Glyceraldehyde3-phosphate + Acetylphosphate | cytosol | 4.1.2.22, 4.1.2.9 | - | -
rxn01333_c0: sedoheptulose-7-phosphate:D-glyceraldehyde-3-phosphate glyceronetransferase | Glyceraldehyde3-phosphate + Sedoheptulose7-phosphate <-> D-fructose-6-phosphate + D-Erythrose4-phosphate | cytosol | 2.2.1.2 | 2976_gene | -
rxn01123_c0: ATP:2-dehydro-3-deoxy-D-gluconate 6-phosphotransferase | ATP + 2-keto-3-deoxygluconate -> ADP + H+ + 2-Keto-3-deoxy-6-phosphogluconate | cytosol | 2.7.1.178, 2.7.1.45 | 2350_gene | -
rxn03884_c0: 2-dehydro-3-deoxy-D-gluconate-6-phosphate D-glyceraldehyde-3-phosphate-lyase | 2-Keto-3-deoxy-6-phosphogluconate -> Pyruvate + Glyceraldehyde3-phosphate | cytosol | 4.1.2.-, 4.1.2.14 | 2349_gene | -
rxn15750_c0: 2-dehydro-3-deoxy-D-gluconate D-glyceraldehyde-lyase (pyruvate-forming) | 2-keto-3-deoxygluconate <-> Pyruvate + D-Glyceraldehyde | cytosol | 4.1.2.-, 4.1.2.51 | 2349_gene | -
rxn01987_c0: Deoxyribokinase | ADP + H+ + deoxyribose-5-phosphate <-> ATP + Thyminose | cytosol | 2.7.1.15 | 2885_gene | -
rxn01275_c0: ATP:D-Gluconate 6-phosphotransferase | ATP + GLCN -> ADP + H+ + 6-Phospho-D-gluconate | cytosol | 2.7.1.12 | 3362_gene | -
rxn03643_c0: D-arabino-hex-3-ulose-6-phosphate formaldehyde-lyase (D-ribulose-5-phosphate-forming) | D-arabino-6-Phospho-hex-3-ulose -> Formaldehyde + D-Ribulose5-phosphate | cytosol | 4.1.2.43 | - | -